Cardiolipin Biosynthesis CL(20:4(5Z,8Z,11Z,14Z)/18:2(9Z,12Z)/18:2(9Z,11Z)/18:1(9Z)) (SMP0704234)

Organism: Rattus norvegicus
Category: Metabolite Pathway / Metabolic
Propagated by homology from SMP0242

Summary:
Cardiolipin (CL) is an important component of the inner mitochondrial membrane where it constitutes about 20% of the total lipid composition. It is essential for the optimal function of numerous enzymes that are involved in mitochondrial energy metabolism (Wikipedia). Cardiolipin biosynthesis occurs mainly in the mitochondria, but there also exists an alternative synthesis route for CDP-diacylglycerol that takes place in the endoplasmic reticulum. This second route may supplement this pathway. All membrane-localized enzymes are coloured dark green in the image. First, dihydroxyacetone phosphate (or glycerone phosphate) from glycolysis is used by the cytosolic enzyme glycerol-3-phosphate dehydrogenase [NAD(+)] to synthesize sn-glycerol 3-phosphate. Second, the mitochondrial outer membrane enzyme glycerol-3-phosphate acyltransferase esterifies an acyl-group to the sn-1 position of sn-glycerol 3-phosphate to form 1-acyl-sn-glycerol 3-phosphate (lysophosphatidic acid or LPA). Third, the enzyme 1-acyl-sn-glycerol-3-phosphate acyltransferase converts LPA into phosphatidic acid (PA or 1,2-diacyl-sn-glycerol 3-phosphate) by esterifying an acyl-group to the sn-2 position of the glycerol backbone. PA is then transferred to the inner mitochondrial membrane to continue cardiolipin synthesis. Fourth, magnesium-dependent phosphatidate cytidylyltransferase catalyzes the conversion of PA into CDP-diacylglycerol. Fifth, CDP-diacylglycerol--glycerol-3-phosphate 3-phosphatidyltransferase synthesizes phosphatidylglycerophosphate (PGP). Sixth, phosphatidylglycerophosphatase and protein-tyrosine phosphatase dephosphorylates PGP to form phosphatidylglycerol (PG). Last, cardiolipin synthase catalyzes the synthesis of cardiolipin by transferring a phosphatidyl group from a second CDP-diacylglycerol to PG. It requires a divalent metal cation cofactor.

References:
PMID 15057822, PMID 22673903, PMID 15489334, PMID 15632090